One subsystem of GCA_900106755.1 (dienerlab/2026_strain_course), a genome-scale metabolic model of an organism or community that the file does not name: 26 reactions and 8 genes.

reaction | equation | compartment | EC | gene rule | PMID
pyruvate:thiamin diphosphate acetaldehydetransferase (decarboxylating) | Pyruvate + H+ + TPP → CO2 + 2-Hydroxyethyl-ThPP | cytosol | 2.2.1.6 | FNNN01000004_1_155 or FNNN01000026_1_16 | -
Ethanol:NAD+ oxidoreductase | NAD + Ethanol ⇌ H+ + NADH + Acetaldehyde | cytosol | 1.1.1.1 | FNNN01000042_1_20 | -
(2R,3S)-3-methylmalate:NAD+ oxidoreductase | NAD + D-erythro-3-Methylmalate → CO2 + NADH + 2-Oxobutyrate | cytosol | 1.1.1.85 | FNNN01000004_1_191 | -
Glycerol:NAD+ oxidoreductase | NAD + Glycerol ⇌ H+ + NADH + D-Glyceraldehyde | cytosol | 1.1.1.21 | FNNN01000006_1_124 or FNNN01000020_1_7 or FNNN01000042_1_20 | -
Retinol:NAD+ oxidoreductase | NAD + Retinol ⇌ H+ + NADH + Retinal | cytosol | 1.1.1.1 | FNNN01000042_1_20 | -
(R)-Mevalonate:NAD+ oxidoreductase | NADH + Mevaldate → NAD + Mevalonic acid | cytosol | 1.1.1.1 | FNNN01000042_1_20 | -
Propane-1,3-diol:NAD+ 1-oxidoreductase | H+ + NADH + Propanal ⇌ NAD + Optal | cytosol | 1.1.1.1 | FNNN01000042_1_20 | -
Phenylethylalcohol:NAD+ oxidoreductase | NAD + 2-phenylethanol ⇌ H+ + NADH + alpha-Tolualdehyde | cytosol | 1.1.1.1 | FNNN01000042_1_20 | -
rxn02527 | H+ + NADH + Butanal ⇌ NAD + n-Butanol | cytosol | 1.1.1.- | FNNN01000005_1_111 or FNNN01000015_1_101 or FNNN01000042_1_20 | -
(3S)-3-Methyl-2-oxopentanoate carboxy-lyase | H+ + 3MOP → CO2 + 2-Methylbutanal | cytosol | 4.1.1.72 | - | -
4-Hydroxyphenylethanol:NAD+ oxidoreductase | NAD + Tyrosol ⇌ H+ + NADH + 4-Hydroxyphenylacetaldehyde | cytosol | 1.1.1.1 | FNNN01000042_1_20 | -
3-Isopropylmalate:NAD+ oxidoreductase | NAD + 3-Isopropylmalate ⇌ H+ + NADH + 2-isopropyl-3-oxosuccinate | cytosol | 1.1.1.85 | FNNN01000004_1_191 | -
rxn03282 | NAD + 5beta-Cholestane-3alpha,7alpha,26-triol ⇌ H+ + NADH + 3alpha,7alpha-Dihydroxy-5beta-cholestan-26-al | cytosol | 1.1.1.1 | FNNN01000042_1_20 | -
3,4-Dihydroxyphenylethyleneglycol:NAD+ oxidoreductase | NAD + 3,4-Dihydroxyphenylethyleneglycol ⇌ H+ + NADH + 3,4-Dihydroxymandelaldehyde | cytosol | 1.1.1.1 | FNNN01000042_1_20 | -
3-Methylbutanol:NAD(P) oxidoreductase | NAD + Isoamyl alcohol ⇌ H+ + NADH + 3-Methylbutanal | cytosol | 1.1.1.1 | FNNN01000042_1_20 | -
1-hydroxymethylnaphthalene:NAD+ oxidoreductase | NAD + 1-Naphthalenemethanol ⇌ H+ + NADH + 1-Naphthaldehyde | cytosol | 1.1.1.1 | FNNN01000042_1_20 | -
(2-naphthyl)methanol:NAD+ oxidoreductase | NAD + (2-Naphthyl)methanol ⇌ H+ + NADH + 2-Naphthaldehyde | cytosol | 1.1.1.1 | FNNN01000042_1_20 | -
Trichloroethanol:NAD+ oxidoreductase | H+ + NADH + Chloral hydrate → H2O + NAD + Trichloroethanol | cytosol | 1.1.1.1 | FNNN01000042_1_20 | -
3-isopropylmalate dehydrogenase | NAD + 3-Isopropylmalate → CO2 + NADH + 4MOP | cytosol | 1.1.1.85 | FNNN01000004_1_191 | -
4-Methyl-2-oxopentanoate decarboxylase | H+ + 4MOP → CO2 + 3-Methylbutanal | cytosol | 4.1.1.72 | - | -
alcophosphamide:NAD+ oxidoreductase | H+ + NADH + Aldophosphamide ⇌ NAD + Alcophosphamide | cytosol | 1.1.1.1 | FNNN01000042_1_20 | -
2-phenyl-1,3-propanediol monocarbamate:NAD+ oxidoreductase | NAD + 2-Phenyl-1,3-propanediol monocarbamate ⇌ H+ + NADH + 3-Carbamoyl-2-phenylpropionaldehyde | cytosol | 1.1.1.1 | FNNN01000042_1_20 | -
4-hydroxy-5-phenyltetrahydro-1,3-oxazin-2-one:NAD+ oxidoreductase | NAD + 4-Hydroxy-5-phenyltetrahydro-1,3-oxazin-2-one ⇌ H+ + NADH + 5-Phenyl-1,3-oxazinane-2,4-dione | cytosol | 1.1.1.1 | FNNN01000042_1_20 | -
aldehyde dehydrogenase (isobutyl alcohol, NAD) | H+ + NADH + 2-methylpropanal → NAD + Isobutyl alcohol | cytosol | 1.1.1.1 | FNNN01000042_1_20 | -
trans-3-Chloro-2-propene-1-ol:NAD+ oxidoreductase | NAD + trans-3-Chloro-2-propene-1-ol ⇌ H+ + NADH + 3-Chloroallyl aldehyde | cytosol | 1.1.1.1 | FNNN01000042_1_20 | -
cis-3-Chloro-2-propene-1-ol:NAD+ oxidoreductase | NAD + cis-3-Chloro-2-propene-1-ol ⇌ H+ + NADH + cis-3-Chloroallyl aldehyde | cytosol | 1.1.1.1 | FNNN01000042_1_20 | -

Subsystem: butanol and isobutanol biosynthesis (engineered)